Threonine and Lysine Metabolism in Coprococcus comes ATCC 27758
Subsystem of EMBL GEMs Coprococcus comes ATCC 27758, a genome-scale metabolic model of Coprococcus comes ATCC 27758. It holds 11 reactions and 10 genes.
The model file names no subsystems; reactions are grouped by the subsystem or pathway that their identifiers have in BiGG, VMH, KEGG or MetaCyc, so a group may be only a fragment of its pathway.

1. Aspartate kinase, EC 2.7.2.4
   L-Aspartate + ATP <=> 4-Phospho-L-aspartate + ADP  (cytosol)
   Genes: NQ556_RS11160 [WP_008374509_1]

2. L-allo-threonine dehydrogenase, EC 1.1.1.381
   L-Allo-threonine + NADP+ <=> L-2-Amino-3-oxobutanoate + H+ + NADPH  (cytosol)
   Genes: NQ556_RS07800 [WP_008370568_1]

3. Homoserine dehydrogenase (NADPH), EC 1.1.1.3
   L-Homoserine + NADP+ <=> L-Aspartate 4-semialdehyde + H+ + NADPH  (cytosol)
   Genes: NQ556_RS11165 [WP_008374507_1]

4. Dihydrodipicolinate synthase
   L-Aspartate 4-semialdehyde + Pyruvate => 2,3-Dihydrodipicolinate + H+ + 2 H2O  (cytosol)
   Genes: dapA [WP_008374488_1] or WP_081445274.1

5. Succinyl-diaminopimelate desuccinylase, EC 3.5.1.18
   H2O + N-Succinyl-LL-2,6-diaminoheptanedioate => LL-2,6-Diaminoheptanedioate + Succinate  (cytosol)
   Genes: pepV [WP_008369960_1] or pepV [WP_008370281_1]

6. Diaminopimelate epimerase, EC 5.1.1.7
   LL-2,6-Diaminoheptanedioate <=> Meso-2,6-Diaminoheptanedioate  (cytosol)
   Genes: dapF [WP_008368501_1]

7. Diaminopimelate decarboxylase, EC 4.1.1.20
   Meso-2,6-Diaminoheptanedioate + H+ => CO2 + L-Lysine  (cytosol)
   Genes: NQ556_RS06890 [WP_022220112_1]

8. Lysine decarboxylase, EC 4.1.1.18
   H+ + L-Lysine => 1,5-Diaminopentane + CO2  (cytosol)
   Genes: NQ556_RS00465 [WP_022220432_1]

9. Succinyldiaminopimelate transaminase, EC 2.6.1.17
   2-Oxoglutarate + N-Succinyl-LL-2,6-diaminoheptanedioate <=> L-Glutamate + N-Succinyl-2-L-amino-6-oxoheptanedioate  (cytosol)

10. Tetrahydrodipicolinate succinylase, EC 2.3.1.117
   H2O + Succinyl-CoA + 2,3,4,5-Tetrahydrodipicolinate => CoA + N-Succinyl-2-L-amino-6-oxoheptanedioate  (cytosol)

11. Threonine synthase, EC 4.2.3.1
   H2O + O-Phospho-L-homoserine => Phosphate + L-Threonine  (cytosol)
   Genes: thrC [WP_008371864_1]

Genes: NQ556_RS11160, NQ556_RS07800, NQ556_RS06890, dapF, dapA, WP_081445274.1, NQ556_RS11165, NQ556_RS00465, pepV, thrC